Fatty acid degradation in an organism or community that the file does not name
Subsystem of tarmodel (hongzhonglu/AlphaGEM), a genome-scale metabolic model of an organism or community that the file does not name. It holds 82 reactions and 11 genes.

1. acetyl-CoA C-acetyltransferase (r_0103), EC 2.3.1.9
   2 acetyl-CoA <-> acetoacetyl-CoA + coenzyme A  (cytosol)
   Genes: A0A1D8PH52

2. acetyl-CoA C-acetyltransferase (r_0104), EC 2.3.1.9
   2 acetyl-CoA <-> acetoacetyl-CoA + coenzyme A  (mitochondrion)
   Genes: A0A1D8PH52

3. acyl-CoA oxidase (hexacosanoyl-CoA) (r_0122), EC 1.3.3.6
   hexacosanoyl-CoA + oxygen -> hydrogen peroxide + trans-hexacos-2-enoyl-CoA  (compartment p)
   Genes: Q5AJD6 or Q5AJD9 or A0A1D8PQ67

4. 2-enoyl-CoA hydratase (3-hydroxyhexacosanoyl-CoA) (r_2253), EC 1.1.1.n12, 4.2.1.119
   H2O + trans-hexacos-2-enoyl-CoA -> (S)-3-hydroxyhexacosanoyl-CoA  (compartment p)
   Genes: A0A1D8PJ13
   Evidence: PMID 12697341

5. 3-hydroxyacyl-CoA dehydrogenase (3-oxohexacosanoyl-CoA) (r_2270), EC 1.1.1.n12, 4.2.1.119
   (S)-3-hydroxyhexacosanoyl-CoA + NAD -> 3-oxohexacosanoyl-CoA + H+ + NADH  (compartment p)
   Genes: A0A1D8PJ13
   Evidence: PMID 12697341

6. acetyl-CoA C-acyltransferase (tetracosanoyl-CoA) (r_0101), EC 2.3.1.16
   3-oxohexacosanoyl-CoA + coenzyme A -> acetyl-CoA + tetracosanoyl-CoA  (compartment p)
   Genes: Q5AD21 or Q5AJ90 or A0A1D8PRL6

7. acyl-CoA oxidase (tetracosanoyl-CoA) (r_2241), EC 1.3.3.6
   oxygen + tetracosanoyl-CoA -> hydrogen peroxide + trans-tetracos-2-enoyl-CoA  (compartment p)
   Genes: Q5AJD6 or Q5AJD9 or A0A1D8PQ67
   Evidence: PMID 12697341
   Note: MetaNetX ID curated (PR #220)

8. 2-enoyl-CoA hydratase (3-hydroxytetracosanoyl-CoA) (r_2259), EC 1.1.1.n12, 4.2.1.119
   H2O + trans-tetracos-2-enoyl-CoA -> (R)-3-hydroxytetracosanoyl-CoA  (compartment p)
   Genes: A0A1D8PJ13
   Evidence: PMID 12697341
   Note: MetaNetX ID curated (PR #220)

9. 3-hydroxyacyl-CoA dehydrogenase (3-oxotetracosanoyl-CoA) (r_2276), EC 1.1.1.n12, 4.2.1.119
   NAD + (R)-3-hydroxytetracosanoyl-CoA -> H+ + NADH + 3-oxotetracosanoyl-CoA  (compartment p)
   Genes: A0A1D8PJ13
   Evidence: PMID 12697341

10. acetyl-CoA C-acyltransferase (docosanoyl-CoA) (r_2288), EC 2.3.1.16
   coenzyme A + 3-oxotetracosanoyl-CoA -> acetyl-CoA + docosanoyl-CoA  (compartment p)
   Genes: Q5AD21 or Q5AJ90 or A0A1D8PRL6
   Evidence: PMID 12697341

11. acyl-CoA oxidase (docosanoyl-CoA) (r_2240), EC 1.3.3.6
   oxygen + docosanoyl-CoA -> hydrogen peroxide + trans-docos-2-enoyl-CoA  (compartment p)
   Genes: Q5AJD6 or Q5AJD9 or A0A1D8PQ67
   Evidence: PMID 12697341

12. 2-enoyl-CoA hydratase (3-hydroxydocosanoyl-CoA) (r_2258), EC 1.1.1.n12, 4.2.1.119
   H2O + trans-docos-2-enoyl-CoA -> (R)-3-hydroxydocosanoyl-CoA  (compartment p)
   Genes: A0A1D8PJ13
   Evidence: PMID 12697341

13. 3-hydroxyacyl-CoA dehydrogenase (3-oxodocosanoyl-CoA) (r_2275), EC 1.1.1.n12, 4.2.1.119
   NAD + (R)-3-hydroxydocosanoyl-CoA -> H+ + NADH + 3-oxodocosanoyl-CoA  (compartment p)
   Genes: A0A1D8PJ13
   Evidence: PMID 12697341

14. acetyl-CoA C-acyltransferase (icosanoyl-CoA) (r_2287), EC 2.3.1.16
   coenzyme A + 3-oxodocosanoyl-CoA -> acetyl-CoA + icosanoyl-CoA  (compartment p)
   Genes: Q5AD21 or Q5AJ90 or A0A1D8PRL6
   Evidence: PMID 12697341

15. acyl-CoA oxidase (icosanoyl-CoA) (r_2239), EC 1.3.3.6
   oxygen + icosanoyl-CoA -> hydrogen peroxide + trans-icos-2-enoyl-CoA  (compartment p)
   Genes: Q5AJD6 or Q5AJD9 or A0A1D8PQ67
   Evidence: PMID 12697341

16. 2-enoyl-CoA hydratase (3-hydroxyicosanoyl-CoA) (r_2257), EC 1.1.1.n12, 4.2.1.119
   H2O + trans-icos-2-enoyl-CoA -> (R)-3-hydroxyicosanoyl-CoA  (compartment p)
   Genes: A0A1D8PJ13
   Evidence: PMID 12697341

17. 3-hydroxyacyl-CoA dehydrogenase (3-oxoicosanoyl-CoA) (r_2274), EC 1.1.1.n12, 4.2.1.119
   NAD + (R)-3-hydroxyicosanoyl-CoA -> H+ + NADH + 3-oxoicosanoyl-CoA  (compartment p)
   Genes: A0A1D8PJ13
   Evidence: PMID 12697341

18. acetyl-CoA C-acyltransferase (stearoyl-CoA) (r_2286), EC 2.3.1.16
   coenzyme A + 3-oxoicosanoyl-CoA -> acetyl-CoA + stearoyl-CoA  (compartment p)
   Genes: Q5AD21 or Q5AJ90 or A0A1D8PRL6
   Evidence: PMID 12697341

19. acyl-CoA oxidase (octadecanoyl-CoA) (r_0124), EC 1.3.3.6
   oxygen + stearoyl-CoA -> hydrogen peroxide + trans-octadec-2-enoyl-CoA  (compartment p)
   Genes: Q5AJD6 or Q5AJD9 or A0A1D8PQ67

20. 2-enoyl-CoA hydratase (3-hydroxyoctadecanoyl-CoA) (r_2252), EC 1.1.1.n12, 4.2.1.119
   H2O + trans-octadec-2-enoyl-CoA -> 3-hydroxyoctadecanoyl-CoA  (compartment p)
   Genes: A0A1D8PJ13
   Evidence: PMID 12697341

21. 3-hydroxyacyl-CoA dehydrogenase (3-oxooctadecanoyl-CoA) (r_2269), EC 1.1.1.n12, 4.2.1.119
   3-hydroxyoctadecanoyl-CoA + NAD -> 3-oxooctadecanoyl-CoA + H+ + NADH  (compartment p)
   Genes: A0A1D8PJ13
   Evidence: PMID 12697341

22. acetyl-CoA C-acyltransferase (palmitoyl-CoA) (r_0100), EC 2.3.1.16
   3-oxooctadecanoyl-CoA + coenzyme A -> acetyl-CoA + palmitoyl-CoA  (compartment p)
   Genes: Q5AD21 or Q5AJ90 or A0A1D8PRL6

23. acyl-CoA oxidase (hexadecanoyl-CoA) (r_0123), EC 1.3.3.6
   oxygen + palmitoyl-CoA -> hexadec-2-enoyl-CoA + hydrogen peroxide  (compartment p)
   Genes: Q5AJD6 or Q5AJD9 or A0A1D8PQ67

24. 2-enoyl-CoA hydratase (3-hydroxyhexadecanoyl-CoA) (r_2251), EC 1.1.1.n12, 4.2.1.119
   H2O + hexadec-2-enoyl-CoA -> (S)-3-hydroxypalmitoyl-CoA  (compartment p)
   Genes: A0A1D8PJ13
   Evidence: PMID 12697341

25. 3-hydroxyacyl-CoA dehydrogenase (3-oxohexadecanoyl-CoA) (r_2268), EC 1.1.1.n12, 4.2.1.119
   (S)-3-hydroxypalmitoyl-CoA + NAD -> 3-oxopalmitoyl-CoA + H+ + NADH  (compartment p)
   Genes: A0A1D8PJ13
   Evidence: PMID 12697341

26. acetyl-CoA C-acyltransferase (myristoyl-CoA) (r_0102), EC 2.3.1.16
   3-oxopalmitoyl-CoA + coenzyme A -> acetyl-CoA + myristoyl-CoA  (compartment p)
   Genes: Q5AD21 or Q5AJ90 or A0A1D8PRL6

27. acyl-CoA oxidase (tetradecanoyl-CoA) (r_0125), EC 1.3.3.6
   myristoyl-CoA + oxygen -> hydrogen peroxide + trans-tetradec-2-enoyl-CoA  (compartment p)
   Genes: Q5AJD6 or Q5AJD9 or A0A1D8PQ67

28. 2-enoyl-CoA hydratase (3-hydroxytetradecanoyl-CoA) (r_2250), EC 1.1.1.n12, 4.2.1.119
   H2O + trans-tetradec-2-enoyl-CoA -> (S)-3-hydroxytetradecanoyl-CoA  (compartment p)
   Genes: A0A1D8PJ13
   Evidence: PMID 12697341

29. 3-hydroxyacyl-CoA dehydrogenase (3-oxotetradecanoyl-CoA) (r_0057), EC 1.1.1.n12, 4.2.1.119
   (S)-3-hydroxytetradecanoyl-CoA + NAD -> 3-oxotetradecanoyl-CoA + H+ + NADH  (compartment p)
   Genes: A0A1D8PJ13

30. acetyl-CoA C-acyltransferase (lauroyl-CoA) (r_0105), EC 2.3.1.16
   3-oxotetradecanoyl-CoA + coenzyme A -> acetyl-CoA + lauroyl-CoA  (compartment p)
   Genes: Q5AD21 or Q5AJ90 or A0A1D8PRL6

31. acyl-CoA oxidase (dodecanoyl-CoA) (r_0121), EC 1.3.3.6
   lauroyl-CoA + oxygen -> hydrogen peroxide + trans-dodec-2-enoyl-CoA  (compartment p)
   Genes: Q5AJD6 or Q5AJD9 or A0A1D8PQ67

32. 2-enoyl-CoA hydratase (3-hydroxydodecanoyl-CoA) (r_2249), EC 1.1.1.n12, 4.2.1.119
   H2O + trans-dodec-2-enoyl-CoA -> (R)-3-hydroxylauroyl-CoA  (compartment p)
   Genes: A0A1D8PJ13
   Evidence: PMID 12697341

33. 3-hydroxyacyl-CoA dehydrogenase (3-oxododecanoyl-CoA) (r_2267), EC 1.1.1.n12, 4.2.1.119
   (R)-3-hydroxylauroyl-CoA + NAD -> 3-oxolauroyl-CoA + H+ + NADH  (compartment p)
   Genes: A0A1D8PJ13
   Evidence: PMID 12697341

34. acetyl-CoA C-acyltransferase (decanoyl-CoA) (r_0107), EC 2.3.1.16
   3-oxolauroyl-CoA + coenzyme A -> acetyl-CoA + decanoyl-CoA  (compartment p)
   Genes: Q5AD21 or Q5AJ90 or A0A1D8PRL6

35. acyl-CoA oxidase (decanoyl-CoA) (r_0120), EC 1.3.3.6
   decanoyl-CoA + oxygen -> hydrogen peroxide + trans-dec-2-enoyl-CoA  (compartment p)
   Genes: Q5AJD6 or Q5AJD9 or A0A1D8PQ67

36. 2-enoyl-CoA hydratase (3-hydroxydecanoyl-CoA) (r_2248), EC 1.1.1.n12, 4.2.1.119
   H2O + trans-dec-2-enoyl-CoA -> (R)-3-hydroxydecanoyl-CoA  (compartment p)
   Genes: A0A1D8PJ13
   Evidence: PMID 12697341

37. 3-hydroxyacyl-CoA dehydrogenase (3-oxodecanoyl-CoA) (r_2266), EC 1.1.1.n12, 4.2.1.119
   (R)-3-hydroxydecanoyl-CoA + NAD -> 3-oxodecanoyl-CoA + H+ + NADH  (compartment p)
   Genes: A0A1D8PJ13
   Evidence: PMID 12697341

38. acetyl-CoA C-acyltransferase (octanoyl-CoA) (r_0106), EC 2.3.1.16
   3-oxodecanoyl-CoA + coenzyme A -> acetyl-CoA + octanoyl-CoA  (compartment p)
   Genes: Q5AD21 or Q5AJ90 or A0A1D8PRL6

39. acyl-CoA oxidase (octanoyl-CoA) (r_2238), EC 1.3.3.6
   octanoyl-CoA + oxygen -> hydrogen peroxide + trans-oct-2-enoyl-CoA  (compartment p)
   Genes: Q5AJD6 or Q5AJD9 or A0A1D8PQ67
   Evidence: PMID 12697341

40. 2-enoyl-CoA hydratase (3-hydroxyoctanoyl-CoA) (r_2256), EC 1.1.1.n12, 4.2.1.119
   4 H+ + H2O + trans-oct-2-enoyl-CoA -> (R)-3-hydroxyoctanoyl-CoA  (compartment p)
   Genes: A0A1D8PJ13
   Evidence: PMID 12697341
   Note: MetaNetX ID curated (PR #220) | model.S(608,950) curated (PR #222)

41. 3-hydroxyacyl-CoA dehydrogenase (3-oxooctanoyl-CoA) (r_2273), EC 1.1.1.n12, 4.2.1.119
   NAD + (R)-3-hydroxyoctanoyl-CoA -> H+ + NADH + 3-oxooctanoyl-CoA  (compartment p)
   Genes: A0A1D8PJ13
   Evidence: PMID 12697341

42. acetyl-CoA C-acyltransferase (hexanoyl-CoA) (r_2285), EC 2.3.1.16
   coenzyme A + 3-oxooctanoyl-CoA -> acetyl-CoA + hexanoyl-CoA  (compartment p)
   Genes: Q5AD21 or Q5AJ90 or A0A1D8PRL6
   Evidence: PMID 12697341

43. acyl-CoA oxidase (hexanoyl-CoA) (r_2237), EC 1.3.3.6
   oxygen + hexanoyl-CoA -> hydrogen peroxide + trans-hex-2-enoyl-CoA  (compartment p)
   Genes: Q5AJD6 or Q5AJD9 or A0A1D8PQ67
   Evidence: PMID 12697341
   Note: MetaNetX ID curated (PR #220)

44. 2-enoyl-CoA hydratase (3-hydroxyhexanoyl-CoA) (r_2255), EC 1.1.1.n12, 4.2.1.119
   H2O + trans-hex-2-enoyl-CoA -> (R)-3-hydroxyhexanoyl-CoA  (compartment p)
   Genes: A0A1D8PJ13
   Evidence: PMID 12697341

45. 3-hydroxyacyl-CoA dehydrogenase (3-oxohexanoyl-CoA) (r_2272), EC 1.1.1.n12, 4.2.1.119
   NAD + (R)-3-hydroxyhexanoyl-CoA -> H+ + NADH + 3-oxohexanoyl-CoA  (compartment p)
   Genes: A0A1D8PJ13
   Evidence: PMID 12697341

46. acetyl-CoA C-acyltransferase (butanoyl-CoA) (r_2284), EC 2.3.1.16
   coenzyme A + 3-oxohexanoyl-CoA -> acetyl-CoA + butanoyl-CoA  (compartment p)
   Genes: Q5AD21 or Q5AJ90 or A0A1D8PRL6
   Evidence: PMID 12697341

47. acyl-CoA oxidase (butanoyl-CoA) (r_2236), EC 1.3.3.6
   oxygen + butanoyl-CoA -> hydrogen peroxide + but-2-enoyl-CoA  (compartment p)
   Genes: Q5AJD6 or Q5AJD9 or A0A1D8PQ67
   Evidence: PMID 12697341
   Note: MetaNetX ID curated (PR #220)

48. 2-enoyl-CoA hydratase (3-hydroxybutanoyl-CoA) (r_2254), EC 1.1.1.n12, 4.2.1.119
   H2O + but-2-enoyl-CoA -> 4 H+ + (R)-3-hydroxybutanoyl-CoA  (compartment p)
   Genes: A0A1D8PJ13
   Evidence: PMID 12697341
   Note: model.S(608,948) curated (PR #222)

49. 3-hydroxyacyl-CoA dehydrogenase (3-oxobutanoyl-CoA) (r_2271), EC 1.1.1.n12, 4.2.1.119
   NAD + (R)-3-hydroxybutanoyl-CoA -> H+ + NADH + acetoacetyl-CoA  (compartment p)
   Genes: A0A1D8PJ13
   Evidence: PMID 12697341

50. acetyl-CoA C-acyltransferase (acetyl-CoA) (r_2283), EC 2.3.1.16
   coenzyme A + acetoacetyl-CoA -> 2 acetyl-CoA  (compartment p)
   Genes: Q5AD21 or Q5AJ90 or A0A1D8PRL6
   Evidence: PMID 12697341

51. acyl-CoA oxidase (palmitoleoyl-CoA) (r_2242), EC 1.3.3.6
   4 H+ + oxygen + palmitoleoyl-CoA(4-) -> hydrogen peroxide + trans-2,cis-9-hexadecadienoyl-CoA  (compartment p)
   Genes: Q5AJD6 or Q5AJD9 or A0A1D8PQ67
   Evidence: PMID 12697341
   Note: model.S(608,936) curated (PR #222)

52. 2-enoyl-CoA hydratase (3-hydroxy-cis-hexadec-9-enoyl-CoA) (r_2260), EC 1.1.1.n12, 4.2.1.119
   H2O + trans-2,cis-9-hexadecadienoyl-CoA -> (R)-3-hydroxy-cis-hexadec-9-enoyl-CoA  (compartment p)
   Genes: A0A1D8PJ13
   Evidence: PMID 12697341

53. 3-hydroxyacyl-CoA dehydrogenase (3-oxo-cis-hexadec-9-enoyl-CoA) (r_2277), EC 1.1.1.n12, 4.2.1.119
   NAD + (R)-3-hydroxy-cis-hexadec-9-enoyl-CoA -> H+ + NADH + 3-oxo-cis-hexadec-9-enoyl-CoA  (compartment p)
   Genes: A0A1D8PJ13
   Evidence: PMID 12697341

54. acetyl-CoA C-acyltransferase (cis-tetradec-7-enoyl-CoA) (r_2289), EC 2.3.1.16
   coenzyme A + 3-oxo-cis-hexadec-9-enoyl-CoA -> acetyl-CoA + cis-tetradec-7-enoyl-CoA  (compartment p)
   Genes: Q5AD21 or Q5AJ90 or A0A1D8PRL6
   Evidence: PMID 12697341

55. acyl-CoA oxidase (cis-tetradec-7-enoyl-CoA) (r_2243), EC 1.3.3.6
   oxygen + cis-tetradec-7-enoyl-CoA -> hydrogen peroxide + trans-2,cis-7-tetradecadienoyl-CoA  (compartment p)
   Genes: Q5AJD6 or Q5AJD9 or A0A1D8PQ67
   Evidence: PMID 12697341

56. 2-enoyl-CoA hydratase (3-hydroxy-cis-tetradec-7-enoyl-CoA) (r_2261), EC 1.1.1.n12, 4.2.1.119
   H2O + trans-2,cis-7-tetradecadienoyl-CoA -> (R)-3-hydroxy-cis-tetradec-7-enoyl-CoA  (compartment p)
   Genes: A0A1D8PJ13
   Evidence: PMID 12697341

57. 3-hydroxyacyl-CoA dehydrogenase (3-oxo-cis-tetradec-7-enoyl-CoA) (r_2278), EC 1.1.1.n12, 4.2.1.119
   NAD + (R)-3-hydroxy-cis-tetradec-7-enoyl-CoA -> H+ + NADH + 3-oxo-cis-tetradec-7-enoyl-CoA  (compartment p)
   Genes: A0A1D8PJ13
   Evidence: PMID 12697341

58. acetyl-CoA C-acyltransferase (cis-dodec-5-enoyl-CoA) (r_2290), EC 2.3.1.16
   coenzyme A + 3-oxo-cis-tetradec-7-enoyl-CoA -> acetyl-CoA + cis-dodec-5-enoyl-CoA  (compartment p)
   Genes: Q5AD21 or Q5AJ90 or A0A1D8PRL6
   Evidence: PMID 12697341

59. acyl-CoA oxidase (cis-dodec-5-enoyl-CoA) (r_2244), EC 1.3.3.6
   oxygen + cis-dodec-5-enoyl-CoA -> hydrogen peroxide + trans-2,cis-5-dodecadienoyl-CoA  (compartment p)
   Genes: Q5AJD6 or Q5AJD9 or A0A1D8PQ67
   Evidence: PMID 12697341

60. 2-enoyl-CoA hydratase (3-hydroxy-cis-dodec-5-enoyl-CoA) (r_2262), EC 1.1.1.n12, 4.2.1.119
   H2O + trans-2,cis-5-dodecadienoyl-CoA -> (R)-3-hydroxy-cis-dodec-5-enoyl-CoA  (compartment p)
   Genes: A0A1D8PJ13
   Evidence: PMID 12697341

61. 3-hydroxyacyl-CoA dehydrogenase (3-oxo-cis-dodec-5-enoyl-CoA) (r_2279), EC 1.1.1.n12, 4.2.1.119
   NAD + (R)-3-hydroxy-cis-dodec-5-enoyl-CoA -> H+ + NADH + 3-oxo-cis-dodec-5-enoyl-CoA  (compartment p)
   Genes: A0A1D8PJ13
   Evidence: PMID 12697341

62. acetyl-CoA C-acyltransferase (cis-dec-3-enoyl-CoA) (r_2291), EC 2.3.1.16
   coenzyme A + 3-oxo-cis-dodec-5-enoyl-CoA -> acetyl-CoA + cis-dec-3-enoyl-CoA  (compartment p)
   Genes: Q5AD21 or Q5AJ90 or A0A1D8PRL6
   Evidence: PMID 12697341

63. delta3,delta2-enoyl-CoA isomerase (cis-dec-3-enoyl-CoA) (r_2295), EC 5.3.3.8
   cis-dec-3-enoyl-CoA -> 4 H+ + trans-dec-2-enoyl-CoA  (compartment p)
   Genes: Q5A320 or Q5ADL1 or Q5A318
   Evidence: PMID 12697341
   Note: model.S(608,989) curated (PR #222)

64. delta3,delta2-enoyl-CoA isomerase (trans-2,cis-5-dodecadienoyl-CoA) (r_2296), EC 5.3.3.8
   trans-2,cis-5-dodecadienoyl-CoA -> trans-3,cis-5-dodecadienoyl-CoA  (compartment p)
   Genes: Q5A320 or Q5ADL1 or Q5A318
   Evidence: PMID 12697341

65. delta(3,5)-delta(2,4)-dienoyl-CoA isomerase (trans-3,cis-5-dodecadienoyl-CoA) (r_2301), EC 5.3.3.-
   trans-3,cis-5-dodecadienoyl-CoA -> trans-2,trans-4-dodecadienoyl-CoA  (compartment p)
   Genes: Q5A320 or Q5A318
   Evidence: PMID 12697341

66. acyl-CoA oxidase (oleoyl-CoA) (r_2245), EC 1.3.3.6
   oleoyl-CoA + oxygen -> hydrogen peroxide + trans-2,cis-9-octadecadienoyl-CoA  (compartment p)
   Genes: Q5AJD6 or Q5AJD9 or A0A1D8PQ67
   Evidence: PMID 12697341

67. 2-enoyl-CoA hydratase (3-hydroxy-cis-octadec-9-enoyl-CoA) (r_2263), EC 1.1.1.n12, 4.2.1.119
   4 H+ + H2O + trans-2,cis-9-octadecadienoyl-CoA -> (R)-3-hydroxy-cis-octadec-9-enoyl-CoA  (compartment p)
   Genes: A0A1D8PJ13
   Evidence: PMID 12697341
   Note: model.S(608,957) curated (PR #222)

68. 3-hydroxyacyl-CoA dehydrogenase (3-oxo-cis-octadec-9-enoyl-CoA) (r_2280), EC 1.1.1.n12, 4.2.1.119
   NAD + (R)-3-hydroxy-cis-octadec-9-enoyl-CoA -> H+ + NADH + 3-oxo-cis-octadec-9-enoyl-CoA  (compartment p)
   Genes: A0A1D8PJ13
   Evidence: PMID 12697341

69. acetyl-CoA C-acyltransferase (cis-hexadec-7-enoyl-CoA) (r_2292), EC 2.3.1.16
   coenzyme A + 3-oxo-cis-octadec-9-enoyl-CoA -> acetyl-CoA + cis-hexadec-7-enoyl-CoA  (compartment p)
   Genes: Q5AD21 or Q5AJ90 or A0A1D8PRL6
   Evidence: PMID 12697341

70. acyl-CoA oxidase (cis-hexadec-7-enoyl-CoA) (r_2246), EC 1.3.3.6
   oxygen + cis-hexadec-7-enoyl-CoA -> hydrogen peroxide + trans-2,cis-7-hexadecadienoyl-CoA  (compartment p)
   Genes: Q5AJD6 or Q5AJD9 or A0A1D8PQ67
   Evidence: PMID 12697341

71. 2-enoyl-CoA hydratase (3-hydroxy-cis-hexadec-7-enoyl-CoA) (r_2264), EC 1.1.1.n12, 4.2.1.119
   H2O + trans-2,cis-7-hexadecadienoyl-CoA -> (R)-3-hydroxy-cis-hexadec-7-enoyl-CoA  (compartment p)
   Genes: A0A1D8PJ13
   Evidence: PMID 12697341

72. 3-hydroxyacyl-CoA dehydrogenase (3-oxo-cis-hexadec-7-enoyl-CoA) (r_2281), EC 1.1.1.n12, 4.2.1.119
   NAD + (R)-3-hydroxy-cis-hexadec-7-enoyl-CoA -> H+ + NADH + 3-oxo-cis-hexadec-7-enoyl-CoA  (compartment p)
   Genes: A0A1D8PJ13
   Evidence: PMID 12697341

73. acetyl-CoA C-acyltransferase (cis-tetradec-5-enoyl-CoA) (r_2293), EC 2.3.1.16
   coenzyme A + 3-oxo-cis-hexadec-7-enoyl-CoA -> acetyl-CoA + cis-tetradec-5-enoyl-CoA  (compartment p)
   Genes: Q5AD21 or Q5AJ90 or A0A1D8PRL6
   Evidence: PMID 12697341

74. acyl-CoA oxidase (cis-tetradec-5-enoyl-CoA) (r_2247), EC 1.3.3.6
   oxygen + cis-tetradec-5-enoyl-CoA -> hydrogen peroxide + trans-2,cis-5-tetradecadienoyl-CoA  (compartment p)
   Genes: Q5AJD6 or Q5AJD9 or A0A1D8PQ67
   Evidence: PMID 12697341

75. 2-enoyl-CoA hydratase (3-hydroxy-cis-tetradec-5-enoyl-CoA) (r_2265), EC 1.1.1.n12, 4.2.1.119
   H2O + trans-2,cis-5-tetradecadienoyl-CoA -> (R)-3-hydroxy-cis-tetradec-5-enoyl-CoA  (compartment p)
   Genes: A0A1D8PJ13
   Evidence: PMID 12697341

76. 3-hydroxyacyl-CoA dehydrogenase (3-oxo-cis-tetradec-5-enoyl-CoA) (r_2282), EC 1.1.1.n12, 4.2.1.119
   NAD + (R)-3-hydroxy-cis-tetradec-5-enoyl-CoA -> H+ + NADH + 3-oxo-cis-tetradec-5-enoyl-CoA  (compartment p)
   Genes: A0A1D8PJ13
   Evidence: PMID 12697341

77. acetyl-CoA C-acyltransferase (cis-dodec-3-enoyl-CoA) (r_2294), EC 2.3.1.16
   coenzyme A + 3-oxo-cis-tetradec-5-enoyl-CoA -> acetyl-CoA + cis-dodec-3-enoyl-CoA  (compartment p)
   Genes: Q5AD21 or Q5AJ90 or A0A1D8PRL6
   Evidence: PMID 12697341

78. delta3,delta2-enoyl-CoA isomerase (cis-dodec-3-enoyl-CoA) (r_2298), EC 5.3.3.8
   cis-dodec-3-enoyl-CoA -> 4 H+ + trans-dodec-2-enoyl-CoA  (compartment p)
   Genes: Q5A320 or Q5ADL1 or Q5A318
   Evidence: PMID 12697341
   Note: model.S(608,992) curated (PR #222)

79. delta3,delta2-enoyl-CoA isomerase (trans-2,cis-5-tetradecadienoyl-CoA) (r_2299), EC 5.3.3.8
   trans-2,cis-5-tetradecadienoyl-CoA -> trans-3,cis-5-tetradecadienoyl-CoA  (compartment p)
   Genes: Q5A320 or Q5ADL1 or Q5A318
   Evidence: PMID 12697341

80. delta(3,5)-delta(2,4)-dienoyl-CoA isomerase (trans-3,cis-5-tetradecadienoyl-CoA) (r_2302), EC 5.3.3.-
   trans-3,cis-5-tetradecadienoyl-CoA -> trans-2,trans-4-tetradecadienoyl-CoA  (compartment p)
   Genes: Q5A320 or Q5A318
   Evidence: PMID 12697341

81. delta3,delta2-enoyl-CoA isomerase (trans-dodec-3-enoyl-CoA) (r_2297), EC 5.3.3.8
   trans-dodec-3-enoyl-CoA -> 4 H+ + trans-dodec-2-enoyl-CoA  (compartment p)
   Genes: Q5A320 or Q5ADL1 or Q5A318
   Evidence: PMID 12697341
   Note: model.S(608,991) curated (PR #222)

82. delta3,delta2-enoyl-CoA isomerase (trans-tetradec-3-enoyl-CoA) (r_2300), EC 5.3.3.8
   trans-tetradec-3-enoyl-CoA -> 4 H+ + trans-tetradec-2-enoyl-CoA  (compartment p)
   Genes: Q5A320 or Q5ADL1 or Q5A318
   Evidence: PMID 12697341
   Note: model.S(608,994) curated (PR #222)